180_genome (pavan-kumar-s/community_modelling): factor 430 biosynthesis
Organism: an organism or community that the file does not name
3 reactions and 1 gene.

- 2 S-Adenosyl-L-methionine + UroporphyrinogenIII ⇌ H+ + 2 S-Adenosyl-homocysteine + Precorrin 2 in the cytosol. S-Adenosyl-L-methionine:uroporphyrin-III C-methyltransferase (EC 2.1.1.107), encoded by NODE_1_594632_593163.
- S-Adenosyl-L-methionine + UroporphyrinogenIII ⇌ H+ + S-Adenosyl-homocysteine + Precorrin 1 in the cytosol. S-adenosyl-L-methionine:uroporphyrinogen-III C-methyltransferase (EC 2.1.1.107), encoded by NODE_1_594632_593163.
- S-Adenosyl-L-methionine + Precorrin 1 ⇌ S-Adenosyl-homocysteine + Precorrin 2 in the cytosol. S-adenosyl-L-methionine:precorrin-1 C-methyltransferase (EC 2.1.1.107), encoded by NODE_1_594632_593163.